EMBL GEMs Acetobacterium wieringae DSM 1911: Inorganic Ion Transport and Metabolism
Organism: Acetobacterium wieringae DSM 1911
39 reactions and 20 genes.
The model file names no subsystems; reactions are grouped by the subsystem or pathway that their identifiers have in BiGG, VMH, KEGG or MetaCyc, so a group may be only a fragment of its pathway.

1. Calcium (Ca+2) transport out via proton antiport (periplasm) (CA2t3pp)
   Calcium [cytosol] + H+ [periplasm] -> H+ [cytosol] + Calcium [periplasm]
   Genes: WP_070370857.1

2. Calcium / sodium antiporter (1:1) (CAt6pp)
   Calcium [cytosol] + Sodium [periplasm] <-> Sodium [cytosol] + Calcium [periplasm]
   Genes: WP_070371473.1

3. Chloride transport out via proton antiport (2:1) (periplasm) (CLt3_2pp)
   H+ [cytosol] + 2 Chloride [periplasm] -> 2 Chloride [cytosol] + H+ [periplasm]

4. Copper transport in via permease (no H+) (CU2tpp)
   Cu2+ [periplasm] -> Cu2+ [cytosol]
   Genes: WP_070369880.1

5. 23dhbsz3  Fe III import (DHBSZ3FEtonex)
   H+ [periplasm] + 2-3-dihydroxybenzoylserine trimer-Fe-III [extracellular space] -> H+ [cytosol] + 2-3-dihydroxybenzoylserine trimer-Fe-III [periplasm]

6. 23dhbsz3 Fe III transport via ABC system periplasm (DHBSZ3FEabcpp)
   ATP [cytosol] + H2O [cytosol] + 2-3-dihydroxybenzoylserine trimer-Fe-III [periplasm] -> ADP [cytosol] + H+ [cytosol] + Phosphate [cytosol] + 2-3-dihydroxybenzoylserine trimer-Fe-III [cytosol]

7. Fe3dhbzs3 Fe III reduction and offloading (FEDHBZS3R3)
   Reduced riboflavin + 2 2-3-dihydroxybenzoylserine trimer-Fe-III -> 2 Fe2+ + 2 H+ + Riboflavin + 2 2-3-dihydroxybenzoylserine trimer  (cytosol)

8. 23DHBS polymer hydrolase (DHBZS3H)
   H2O + 2-3-dihydroxybenzoylserine trimer -> 2,3-dihydroxybenzoylserine + 2-3-dihydroxybenzoylserine dimer  (cytosol)

9. 23DHBS polymer hydrolase (DHBZS2H)
   H2O + 2-3-dihydroxybenzoylserine dimer -> 2 2,3-dihydroxybenzoylserine  (cytosol)

10. Iron (Fe+2) transport out via proton antiport (periplasm) (FE2t3pp)
   Fe2+ [cytosol] + H+ [periplasm] -> H+ [cytosol] + Fe2+ [periplasm]
   Genes: WP_070372031.1

11. Iron (II) transport via ABC system (periplasm) (FE2abcpp)
   ATP [cytosol] + H2O [cytosol] + Fe2+ [periplasm] -> ADP [cytosol] + Fe2+ [cytosol] + H+ [cytosol] + Phosphate [cytosol]
   Genes: WP_070370737.1

12. Iron (+2) transport in via permease (no H+) (FE2tpp)
   Fe2+ [periplasm] -> Fe2+ [cytosol]
   Genes: WP_070369880.1

13. FMNH2-dependent monooxygenase (FDMO), EC 1.14.14.5
   Reduced FMN + Isethionic acid + O2 -> FMN + Glycolaldehyde + H+ + H2O + Sulfite  (cytosol)

14. Enterochelin transport (secretion periplasm) (FEENTERtex)
   Enterochelin [periplasm] + H+ [periplasm] -> H+ [cytosol] + Enterochelin [extracellular space]

15. Potassium ABC transporter (periplasm) (Kabcpp), EC 3.6.3.12
   ATP [cytosol] + H2O [cytosol] + Potassium [periplasm] -> ADP [cytosol] + H+ [cytosol] + Potassium [cytosol] + Phosphate [cytosol]
   Genes: WP_070370958.1 and WP_070370959.1 and WP_084633593.1

16. Potassium transport in via proton symport (periplasm) (Kt2pp)
   H+ [periplasm] + Potassium [periplasm] -> H+ [cytosol] + Potassium [cytosol]
   Genes: WP_084633648.1

17. Magnesium (Mg+2) ABC transporter (ubtake, periplasm) (MG2uabcpp), EC 3.6.3.2
   ATP [cytosol] + H2O [cytosol] + Magnesium [periplasm] -> ADP [cytosol] + H+ [cytosol] + Magnesium [cytosol] + Phosphate [cytosol]
   Genes: WP_070371300.1

18. Nitrious oxide transport (diffusion) (N2Otpp)
   Nitrous oxide [periplasm] <-> Nitrous oxide [cytosol]
   Genes: none (spontaneous)

19. Sodium transport out via proton antiport (cytoplasm to periplasm) (NAt3pp)
   Sodium [cytosol] + H+ [periplasm] -> H+ [cytosol] + Sodium [periplasm]
   Genes: WP_070372797.1

20. Ammonia reversible transport (periplasm) (NH4tpp)
   Ammonium [periplasm] <-> Ammonium [cytosol]
   Genes: WP_070370218.1 (can also be spontaneous)

21. Nitrite transport in via proton symport, reversible (periplasm) (NO2t2rpp)
   H+ [periplasm] + Nitrite [periplasm] <-> H+ [cytosol] + Nitrite [cytosol]

22. Phosphate reversible transport via symport (periplasm) (PIt2rpp)
   H+ [periplasm] + Phosphate [periplasm] <-> H+ [cytosol] + Phosphate [cytosol]
   Genes: WP_070371283.1

23. Salmochelin S4 Fe III transport via ABC system periplasm (SALCHS4FEabcpp)
   ATP [cytosol] + H2O [cytosol] + Salmochelin-S4-Fe-III [periplasm] -> ADP [cytosol] + H+ [cytosol] + Phosphate [cytosol] + Salmochelin-S4-Fe-III [cytosol]

24. Salmochelin S4 Fe III reduction Fe III unloading (SALCHS4FER3)
   Reduced riboflavin + 2 Salmochelin-S4-Fe-III -> 2 Fe2+ + 2 H+ + Riboflavin + 2 Salmochelin-S4  (cytosol)

25. Salmochelin S4 transport secretion periplasm (SALCHS4tex)
   H+ [periplasm] + Salmochelin-S4 [periplasm] -> H+ [cytosol] + Salmochelin-S4 [extracellular space]

26. Sulfate transport in via proton symport (periplasm to cytoplasm) (SO4t2pp)
   H+ [periplasm] + Sulfate [periplasm] -> H+ [cytosol] + Sulfate [cytosol]

27. Cadmium (Cd+2) transport out via proton antiport (periplasm) (CD2t3pp)
   Cadmium [cytosol] + H+ [periplasm] -> H+ [cytosol] + Cadmium [periplasm]
   Genes: WP_070372031.1

28. Cadmium (+2) transport in via permease (no H+) (CD2tpp)
   Cadmium [periplasm] -> Cadmium [cytosol]
   Genes: WP_070369880.1

29. Cobalt (Co+2) transport out via proton antiport (periplasm) (COBALT2t3pp)
   Co2+ [cytosol] + H+ [periplasm] -> H+ [cytosol] + Co2+ [periplasm]
   Genes: WP_070372031.1

30. Cobalt transport in via permease (no H+) (COBALT2tpp)
   Co2+ [periplasm] -> Co2+ [cytosol]
   Genes: WP_070369880.1

31. Manganese (Mn+2) transport out via proton antiport (periplasm) (MN2t3pp)
   Mn2+ [cytosol] + H+ [periplasm] -> H+ [cytosol] + Mn2+ [periplasm]
   Genes: WP_070372031.1

32. Manganese transport in via permease (no H+) (MN2tpp)
   Mn2+ [periplasm] -> Mn2+ [cytosol]
   Genes: WP_070369880.1

33. Manganese Mn2 transport via ABC system periplasm (MNabc_1), EC 3.6.3.35
   ATP [cytosol] + H2O [cytosol] + Mn2+ [periplasm] -> ADP [cytosol] + H+ [cytosol] + Mn2+ [cytosol] + Phosphate [cytosol]
   Genes: WP_070370908.1 and WP_070370909.1 and WP_070370910.1

34. Nickle (Ni+2) transport out via proton antiport (periplasm) (NI2t3pp)
   Nickel [cytosol] + H+ [periplasm] -> H+ [cytosol] + Nickel [periplasm]
   Genes: WP_070372031.1

35. Nickel transport via ABC system (uptake, periplasm) (NI2uabcpp), EC 3.6.3.24
   ATP [cytosol] + H2O [cytosol] + Nickel [periplasm] -> ADP [cytosol] + H+ [cytosol] + Nickel [cytosol] + Phosphate [cytosol]
   Genes: WP_070372756.1 and WP_070372757.1 and WP_070372758.1

36. Zinc (Zn+2) ABC transporter, efflux (periplasm) (ZN2abcpp), EC 3.6.3.5
   ATP [cytosol] + H2O [cytosol] + Zinc [cytosol] -> ADP [cytosol] + H+ [cytosol] + Phosphate [cytosol] + Zinc [periplasm]
   Genes: WP_070370441.1

37. Zinc transport in via permease (no H+) (ZN2tpp)
   Zinc [periplasm] -> Zinc [cytosol]
   Genes: WP_070369880.1

38. Zinc (Zn+2) transport out via proton antiport (periplasm) (ZN2t3pp)
   Zinc [cytosol] + H+ [periplasm] -> H+ [cytosol] + Zinc [periplasm]
   Genes: WP_070372031.1

39. Zinc (Zn+2) transport via ABC system (periplasm) (ZNabcpp), EC 3.6.3.5
   ATP [cytosol] + H2O [cytosol] + Zinc [periplasm] -> ADP [cytosol] + H+ [cytosol] + Phosphate [cytosol] + Zinc [cytosol]
   Genes: WP_070370908.1 and WP_070370909.1 and WP_070370910.1

Genes: WP_070370857.1, WP_070371473.1, WP_070372031.1, WP_070369880.1, WP_070370737.1, WP_070370958.1, WP_070370959.1, WP_084633593.1, WP_084633648.1, WP_070371300.1, WP_070370908.1, WP_070370909.1, WP_070370910.1, WP_070372797.1, WP_070370218.1, WP_070372756.1, WP_070372757.1, WP_070372758.1, WP_070371283.1, WP_070370441.1